2,3-dihydroxybenzoate biosynthesis in an organism or community that the file does not name
Subsystem of GCA_000026225.1 (dienerlab/2026_strain_course), a genome-scale metabolic model of an organism or community that the file does not name. It holds 3 reactions and 4 genes.

- Chorismate ⇌ Isochorismate in the cytosol. Chorismate hydroxymutase (EC 5.4.4.2), encoded by CU928158_2_2375 or CU928158_2_838.
- H2O + Isochorismate → Pyruvate + 2,3-Dihydroxy-2,3-dihydrobenzoate in the cytosol. Isochorismate pyruvate-hydrolase (EC 3.3.2.1), encoded by CU928158_2_2373.
- NAD + 2,3-Dihydroxy-2,3-dihydrobenzoate ⇌ H+ + NADH + 2,3-Dihydroxybenzoate in the cytosol. 2,3-dihydro-2,3-dihydroxybenzoate:NAD+ oxidoreductase (EC 1.3.1.28), encoded by CU928158_2_2372.

Genes: CU928158_2_2372, CU928158_2_2375, CU928158_2_838, CU928158_2_2373